Nucleotide metabolism - Micromonospora tulbaghiae
KEGG pathway mtua01232
Organism: Micromonospora tulbaghiae (Prokaryotes > Bacteria > Actinomycetota > Micromonospora)
Projected from a reference pathway through KEGG orthologs, so not all of it need apply to this organism.
Class: Pathway map

Deoxyribonucleotide biosynthesis, ADP/GDP/CDP/UDP => dATP/dGTP/dCTP/dUTP (module M00053, complete in this genome)
1) ADP => dADP. dADP + Thioredoxin disulfide + H2O <=> Thioredoxin + ADP (R02017, EC 1.17.4.1). Catalysed by ribonucleoside-diphosphate reductase alpha chain: CSH63_11930, CSH63_16465; ribonucleoside-diphosphate reductase beta chain: CSH63_11935.
2) dADP <=> dATP. ATP + dADP <=> ADP + dATP (R01137, EC 2.7.4.6). Catalysed by nucleoside-diphosphate kinase: CSH63_04015, CSH63_33685.
3) New starting compound: GDP => dGDP. dGDP + Thioredoxin disulfide + H2O <=> GDP + Thioredoxin (R02019, EC 1.17.4.1). Catalysed by ribonucleoside-diphosphate reductase alpha chain: CSH63_11930, CSH63_16465; ribonucleoside-diphosphate reductase beta chain: CSH63_11935.
4) dGDP <=> dGTP. ATP + dGDP <=> ADP + dGTP (R01857, EC 2.7.4.6). Catalysed by nucleoside-diphosphate kinase: CSH63_04015, CSH63_33685.
5) New starting compound: CDP => dCDP. dCDP + Thioredoxin disulfide + H2O <=> Thioredoxin + CDP (R02024, EC 1.17.4.1). Catalysed by ribonucleoside-diphosphate reductase alpha chain: CSH63_11930, CSH63_16465; ribonucleoside-diphosphate reductase beta chain: CSH63_11935.
6) dCDP <=> dCTP. ATP + dCDP <=> ADP + dCTP (R02326, EC 2.7.4.6). Catalysed by nucleoside-diphosphate kinase: CSH63_04015, CSH63_33685.
7) New starting compound: UDP <=> dUDP. dUDP + Thioredoxin disulfide + H2O <=> Thioredoxin + UDP (R02018, EC 1.17.4.1). Catalysed by ribonucleoside-diphosphate reductase alpha chain: CSH63_11930, CSH63_16465; ribonucleoside-diphosphate reductase beta chain: CSH63_11935.
8) dUDP <=> dUTP. ATP + dUDP <=> ADP + dUTP (R02331, EC 2.7.4.6). Catalysed by nucleoside-diphosphate kinase: CSH63_04015, CSH63_33685.

Pyrimidine deoxyribonucleotide biosynthesis, UDP => dTTP (module M00938, complete in this genome)
1) UDP <=> dUDP. Reaction R02018 (CSH63_11930, CSH63_16465, CSH63_11935), as in step 7 of module M00053.
2) dUDP <=> dUTP. Reaction R02331 (CSH63_04015, CSH63_33685), as in step 8 of module M00053.
3) dUTP => dUMP. dUTP + H2O <=> dUMP + Diphosphate (R02100, EC 3.6.1.23). Catalysed by dUTP diphosphatase: CSH63_16290.
4) dUMP => dTMP. dUMP + 5,10-Methylenetetrahydrofolate <=> Dihydrofolate + dTMP (R02101, EC 2.1.1.45). Catalysed by thymidylate synthase: CSH63_04010. Alternatively: 5,10-Methylenetetrahydrofolate + dUMP + NADPH + H+ <=> Tetrahydrofolate + dTMP + NADP+ (R06613, EC 2.1.1.148). Catalysed by thymidylate synthase (FAD): thyX (CSH63_16785).
5) dTMP => dTDP. ATP + dTMP <=> ADP + dTDP (R02094, EC 2.7.4.9). Catalysed by dTMP kinase: CSH63_03485, CSH63_22990, CSH63_32660.
6) dTDP <=> dTTP. ATP + dTDP <=> ADP + dTTP (R02093, EC 2.7.4.6). Catalysed by nucleoside-diphosphate kinase: CSH63_04015, CSH63_33685.

Guanine ribonucleotide biosynthesis, IMP => GDP,GTP (module M00050, complete in this genome)
1) IMP => Xanthosine 5'-phosphate. IMP + NAD+ + H2O <=> Xanthosine 5'-phosphate + NADH + H+ (R01130, EC 1.1.1.205). Catalysed by IMP dehydrogenase: CSH63_30345, CSH63_30350.
2) Xanthosine 5'-phosphate => GMP. ATP + Xanthosine 5'-phosphate + Ammonia <=> AMP + Diphosphate + GMP (R01230, EC 6.3.5.2). Catalysed by GMP synthase (glutamine-hydrolysing): CSH63_30380. Alternatively: ATP + Xanthosine 5'-phosphate + L-Glutamine + H2O <=> AMP + Diphosphate + GMP + L-Glutamate (R01231, EC 6.3.5.2). Catalysed by GMP synthase (glutamine-hydrolysing): CSH63_30380.
3) GMP <=> GDP. ATP + GMP <=> ADP + GDP (R00332, EC 2.7.4.8). Catalysed by guanylate kinase: CSH63_13050.
4) GDP <=> GTP. ATP + GDP <=> ADP + GTP (R00330, EC 2.7.4.6). Catalysed by nucleoside-diphosphate kinase: CSH63_04015, CSH63_33685.

Pyrimidine ribonucleotide biosynthesis, UMP => UDP/UTP,CDP/CTP (module M00052, complete in this genome)
1) UMP <=> UDP. ATP + UMP <=> ADP + UDP (R00158, EC 2.7.4.22). Catalysed by uridylate kinase: CSH63_17180.
2) UDP <=> UTP. ATP + UDP <=> ADP + UTP (R00156, EC 2.7.4.6). Catalysed by nucleoside-diphosphate kinase: CSH63_04015, CSH63_33685.
3) UTP => CTP. ATP + UTP + Ammonia <=> ADP + Orthophosphate + CTP (R00571, EC 6.3.4.2). Catalysed by CTP synthase: CSH63_12650. Alternatively: ATP + UTP + L-Glutamine + H2O <=> ADP + Orthophosphate + CTP + L-Glutamate (R00573, EC 6.3.4.2). Catalysed by CTP synthase: CSH63_12650.
4) CTP <=> CDP. ATP + CDP <=> ADP + CTP (R00570, EC 2.7.4.6). Catalysed by nucleoside-diphosphate kinase: CSH63_04015, CSH63_33685.

Adenine ribonucleotide biosynthesis, IMP => ADP,ATP (module M00049, complete in this genome)
1) IMP => N6-(1,2-Dicarboxyethyl)-AMP. GTP + IMP + L-Aspartate <=> GDP + Orthophosphate + N6-(1,2-Dicarboxyethyl)-AMP (R01135, EC 6.3.4.4). Catalysed by adenylosuccinate synthase: CSH63_25020, CSH63_25070.
2) N6-(1,2-Dicarboxyethyl)-AMP => AMP. N6-(1,2-Dicarboxyethyl)-AMP <=> Fumarate + AMP (R01083, EC 4.3.2.2). Catalysed by adenylosuccinate lyase: CSH63_24660.
3) AMP <=> ADP. ATP + AMP <=> 2 ADP (R00127, EC 2.7.4.3). Catalysed by adenylate kinase: CSH63_04150, CSH63_29950.
4) ADP <=> ATP. ATP + NDP <=> ADP + Nucleoside triphosphate (R00331, EC 2.7.4.6). Catalysed by nucleoside-diphosphate kinase: CSH63_04015, CSH63_33685.

Adenine ribonucleotide degradation, AMP => Urate (module M00958, partly present)
1) AMP => IMP. Reaction R00181. No gene is listed for this step.
2) IMP => Inosine. IMP + H2O <=> Inosine + Orthophosphate (R01126, EC 3.1.3.5). Catalysed by 5'-nucleotidase: CSH63_27625; 5'-nucleotidase: CSH63_03445; 5'/3'-nucleotidase: CSH63_14740.
3) From the substrate of step 1: AMP => Adenosine. AMP + H2O <=> Adenosine + Orthophosphate (R00183, EC 3.1.3.5). Catalysed by 5'-nucleotidase: CSH63_27625; 5'-nucleotidase: CSH63_03445; 5'/3'-nucleotidase: CSH63_14740.
4) Adenosine => Inosine. Adenosine + H2O <=> Inosine + Ammonia (R01560, EC 3.5.4.4). Catalysed by adenosine deaminase: CSH63_20565.
5) Inosine <=> Hypoxanthine. Inosine + Orthophosphate <=> Hypoxanthine + alpha-D-Ribose 1-phosphate (R01863, EC 2.4.2.1). Catalysed by purine-nucleoside phosphorylase: deoD (CSH63_27200).
6) Hypoxanthine => Xanthine. Reaction R01768 or R01769. No gene is listed for this step.
7) Xanthine => Urate. Reaction R02103 or R02107. No gene is listed for this step.

Guanine ribonucleotide degradation, GMP => Urate (module M00959, partly present)
1) GMP => Guanosine. GMP + H2O <=> Guanosine + Orthophosphate (R01227, EC 3.1.3.5). Catalysed by 5'-nucleotidase: CSH63_27625; 5'-nucleotidase: CSH63_03445; 5'/3'-nucleotidase: CSH63_14740.
2) Guanosine <=> Guanine. Guanosine + Orthophosphate <=> Guanine + alpha-D-Ribose 1-phosphate (R02147, EC 2.4.2.1). Catalysed by purine-nucleoside phosphorylase: deoD.
3) Guanine => Xanthine. Reaction R01676. No gene is listed for this step.
4) Xanthine => Urate. Reaction R02103 or R02107. No gene is listed for this step.

Further reactions
Adenine <=> AMP. AMP + Diphosphate <=> Adenine + 5-Phospho-alpha-D-ribose 1-diphosphate (R00190, EC 2.4.2.7). Catalysed by adenine phosphoribosyltransferase: CSH63_13270, CSH63_25360, CSH63_25800.
Hypoxanthine => IMP. IMP + Diphosphate <=> Hypoxanthine + 5-Phospho-alpha-D-ribose 1-diphosphate (R01132, EC 2.4.2.8). Catalysed by hypoxanthine phosphoribosyltransferase: hpt (CSH63_27900).
GMP => IMP. IMP + Ammonia + NADP+ <=> GMP + NADPH + H+ (R01134, EC 1.7.1.7). Catalysed by GMP reductase: CSH63_20350.
dGTP => Deoxyguanosine. dGTP + H2O <=> Deoxyguanosine + Triphosphate (R01856, EC 3.1.5.1). Catalysed by dGTPase: CSH63_00480, CSH63_14145.
dGMP => Deoxyguanosine. dGMP + H2O <=> Deoxyguanosine + Orthophosphate (R01968, EC 3.1.3.5). Catalysed by 5'-nucleotidase: CSH63_27625; 5'-nucleotidase: CSH63_03445; 5'/3'-nucleotidase: CSH63_14740.
Deoxyguanosine <=> Guanine. Deoxyguanosine + Orthophosphate <=> Guanine + 2-Deoxy-D-ribose 1-phosphate (R01969, EC 2.4.2.1). Catalysed by purine-nucleoside phosphorylase: deoD.
Guanine => GMP. GMP + Diphosphate <=> Guanine + 5-Phospho-alpha-D-ribose 1-diphosphate (R01229, EC 2.4.2.8). Catalysed by hypoxanthine phosphoribosyltransferase: hpt.
dGMP <=> dGDP. ATP + dGMP <=> ADP + dGDP (R02090, EC 2.7.4.8). Catalysed by guanylate kinase: CSH63_13050.
Uracil => UMP. UMP + Diphosphate <=> Uracil + 5-Phospho-alpha-D-ribose 1-diphosphate (R00966, EC 2.4.2.9). Catalysed by uracil phosphoribosyltransferase: CSH63_20465; pyrimidine operon attenuation protein / uracil phosphoribosyltransferase: CSH63_13095.
UMP => Uridine. UMP + H2O <=> Uridine + Orthophosphate (R00963, EC 3.1.3.5). Catalysed by 5'-nucleotidase: CSH63_27625; 5'-nucleotidase: CSH63_03445; 5'/3'-nucleotidase: CSH63_14740.
Uridine => UMP. ATP + Uridine <=> ADP + UMP (R00964, EC 2.7.1.48). Catalysed by uridine kinase: CSH63_20560.
Uridine => UMP. GTP + Uridine <=> GDP + UMP (R00968, EC 2.7.1.48). Catalysed by uridine kinase: CSH63_20560.
CMP => Cytidine. CMP + H2O <=> Cytidine + Orthophosphate (R00511, EC 3.1.3.5). Catalysed by 5'-nucleotidase: CSH63_27625; 5'-nucleotidase: CSH63_03445; 5'/3'-nucleotidase: CSH63_14740.
Cytidine => CMP. ATP + Cytidine <=> ADP + CMP (R00513, EC 2.7.1.48). Catalysed by uridine kinase: CSH63_20560.
CMP <=> CDP. ATP + CMP <=> ADP + CDP (R00512, EC 2.7.4.25). Catalysed by CMP/dCMP kinase: CSH63_12605, CSH63_13025.
Cytidine => CMP. GTP + Cytidine <=> GDP + CMP (R00517, EC 2.7.1.48). Catalysed by uridine kinase: CSH63_20560.
Cytidine => Uridine. Cytidine + H2O <=> Uridine + Ammonia (R01878, EC 3.5.4.5). Catalysed by cytidine deaminase: CSH63_13995, CSH63_20605.
dUMP => dUDP. ATP + dUMP <=> ADP + dUDP (R02098, EC 2.7.4.9). Catalysed by dTMP kinase: CSH63_03485, CSH63_22990, CSH63_32660.
dUMP => Deoxyuridine. dUMP + H2O <=> Deoxyuridine + Orthophosphate (R02102, EC 3.1.3.5). Catalysed by 5'-nucleotidase: CSH63_27625; 5'-nucleotidase: CSH63_03445; 5'/3'-nucleotidase: CSH63_14740.
Deoxyuridine => dUMP. ATP + Deoxyuridine <=> ADP + dUMP (R02099, EC 2.7.1.21). Catalysed by thymidine kinase: CSH63_09245.
dCMP => Deoxycytidine. dCMP + H2O <=> Deoxycytidine + Orthophosphate (R01664, EC 3.1.3.5). Catalysed by 5'-nucleotidase: CSH63_27625; 5'-nucleotidase: CSH63_03445; 5'/3'-nucleotidase: CSH63_14740.
dCMP <=> dCDP. ATP + dCMP <=> ADP + dCDP (R01665, EC 2.7.4.25). Catalysed by CMP/dCMP kinase: CSH63_12605, CSH63_13025.
Deoxycytidine => Deoxyuridine. Deoxycytidine + H2O <=> Deoxyuridine + Ammonia (R02485, EC 3.5.4.5). Catalysed by cytidine deaminase: CSH63_13995, CSH63_20605.
dTMP => Thymidine. dTMP + H2O <=> Thymidine + Orthophosphate (R01569, EC 3.1.3.5). Catalysed by 5'-nucleotidase: CSH63_27625; 5'-nucleotidase: CSH63_03445; 5'/3'-nucleotidase: CSH63_14740.
Thymidine => dTMP. ATP + Thymidine <=> ADP + dTMP (R01567, EC 2.7.1.21). Catalysed by thymidine kinase: CSH63_09245.
Thymidine <=> Thymine. Thymidine + Orthophosphate <=> Thymine + 2-Deoxy-D-ribose 1-phosphate (R01570, EC 2.4.2.4). Catalysed by thymidine phosphorylase: CSH63_20600.
dTTP => dTMP. dTTP + H2O <=> dTMP + Diphosphate (R11323, EC 3.6.1.-). Catalysed by nucleoside triphosphate pyrophosphatase: CSH63_20315.
Adenosine <=> AMP. ATP + Adenosine <=> ADP + AMP (R00185, EC 2.7.1.20). Catalysed by adenosine kinase: CSH63_01810.
Adenosine <=> Adenine. Adenosine + Orthophosphate <=> Adenine + alpha-D-Ribose 1-phosphate (R01561, EC 2.4.2.1). Catalysed by purine-nucleoside phosphorylase: deoD.
Xanthine => Xanthosine 5'-phosphate. Xanthosine 5'-phosphate + Diphosphate <=> Xanthine + 5-Phospho-alpha-D-ribose 1-diphosphate (R02142, EC 2.4.2.8). Catalysed by hypoxanthine phosphoribosyltransferase: hpt.
Xanthosine 5'-phosphate => Xanthosine. Xanthosine 5'-phosphate + H2O <=> Xanthosine + Orthophosphate (R02719, EC 3.1.3.5). Catalysed by 5'-nucleotidase: CSH63_27625; 5'-nucleotidase: CSH63_03445; 5'/3'-nucleotidase: CSH63_14740.
Xanthosine <=> Xanthine. Xanthosine + Orthophosphate <=> Xanthine + alpha-D-Ribose 1-phosphate (R02297, EC 2.4.2.1). Catalysed by purine-nucleoside phosphorylase: deoD.
UTP => UMP. UTP + H2O <=> UMP + Diphosphate (R00662, EC 3.6.1.-). Catalysed by nucleoside triphosphate pyrophosphatase: CSH63_20315.
CTP => CMP. CTP + H2O <=> CMP + Diphosphate (R00515, EC 3.6.1.-). Catalysed by nucleoside triphosphate pyrophosphatase: CSH63_20315.
XTP => Xanthosine 5'-phosphate. XTP + H2O <=> Xanthosine 5'-phosphate + Diphosphate (R02720, EC 3.6.1.66). Catalysed by XTP/dITP diphosphohydrolase: rdgB (CSH63_18725).
dIDP <=> dITP. ATP + dIDP <=> ADP + dITP (R03530, EC 2.7.4.6). Catalysed by nucleoside-diphosphate kinase: CSH63_04015, CSH63_33685.
dITP => 2'-Deoxyinosine 5'-phosphate. dITP + H2O <=> 2'-Deoxyinosine 5'-phosphate + Diphosphate (R03531, EC 3.6.1.66). Catalysed by XTP/dITP diphosphohydrolase: rdgB.
2'-Deoxyinosine 5'-phosphate => Deoxyinosine. 2'-Deoxyinosine 5'-phosphate + H2O <=> Deoxyinosine + Orthophosphate (R12958, EC 3.1.3.5). Catalysed by 5'-nucleotidase: CSH63_27625; 5'-nucleotidase: CSH63_03445; 5'/3'-nucleotidase: CSH63_14740.
Deoxyinosine <=> Hypoxanthine. Deoxyinosine + Orthophosphate <=> Hypoxanthine + 2-Deoxy-D-ribose 1-phosphate (R02748, EC 2.4.2.1). Catalysed by purine-nucleoside phosphorylase: deoD.
IDP <=> ITP. ATP + IDP <=> ADP + ITP (R00722, EC 2.7.4.6). Catalysed by nucleoside-diphosphate kinase: CSH63_04015, CSH63_33685.
dAMP <=> dADP. ATP + dAMP <=> ADP + dADP (R01547, EC 2.7.4.3). Catalysed by adenylate kinase: CSH63_04150, CSH63_29950.
dAMP => Deoxyadenosine. dAMP + H2O <=> Deoxyadenosine + Orthophosphate (R02088, EC 3.1.3.5). Catalysed by 5'-nucleotidase: CSH63_27625; 5'-nucleotidase: CSH63_03445; 5'/3'-nucleotidase: CSH63_14740.
Deoxyadenosine => Deoxyinosine. Deoxyadenosine + H2O <=> Deoxyinosine + Ammonia (R02556, EC 3.5.4.4). Catalysed by adenosine deaminase: CSH63_20565.
Deoxyadenosine <=> Adenine. Deoxyadenosine + Orthophosphate <=> Adenine + 2-Deoxy-D-ribose 1-phosphate (R02557, EC 2.4.2.1). Catalysed by purine-nucleoside phosphorylase: deoD.

Modules complete in this genome
Adenine ribonucleotide biosynthesis, IMP => ADP,ATP (M00049)
Guanine ribonucleotide biosynthesis, IMP => GDP,GTP (M00050)
Pyrimidine ribonucleotide biosynthesis, UMP => UDP/UTP,CDP/CTP (M00052)
Deoxyribonucleotide biosynthesis, ADP/GDP/CDP/UDP => dATP/dGTP/dCTP/dUTP (M00053)
Pyrimidine deoxyribonucleotide biosynthesis, UDP => dTTP (M00938)
